Lactobacillus reuteri strain KLR3006 (Tjmoutinho/Lactobacillus): Cysteine and methionine metabolism
Organism: Limosilactobacillus reuteri
10 reactions and 14 genes.
The model file names no subsystems; reactions are grouped by the subsystem or pathway that their identifiers have in BiGG, VMH, KEGG or MetaCyc, so a group may be only a fragment of its pathway.

- H2O + 5-Methylthioadenosine <=> Adenine + 5-Methylthio-D-ribose in the cytosol. Methylthioadenosine methylthioribohydrolase (EC 3.2.2.16, 3.2.2.9), encoded by 1598_._307_._peg_._84 and 1598_._307_._peg_._84.
- H2O + S-Adenosyl-homocysteine <=> Adenine + S-Ribosylhomocysteine in the cytosol. S-Adenosyl-L-homocysteine homocysteinylribohydrolase (EC 3.2.2.9), encoded by 1598_._307_._peg_._84 and 1598_._307_._peg_._84.
- NAD + 3-Mercaptolactate <=> NADH + H+ + Mercaptopyruvate in the cytosol. 3-Mercaptolactate:NAD+ oxidoreductase (EC 1.1.1.27), encoded by 1598_._307_._peg_._1204 or 1598_._307_._peg_._1462 or 1598_._307_._peg_._1515 or 1598_._307_._peg_._2329 or 1598_._307_._peg_._2457 or 1598_._307_._peg_._792 or 1598_._307_._peg_._953.
- L-Glutamate + 4-methylthio 2-oxobutyrate <=> 2-Oxoglutarate + L-Methionine in the cytosol. 2-keto-4-methylthiobutyrate transamination (EC 2.6.1.5, 2.6.1.57), encoded by 1598_._307_._peg_._296.
- S-Adenosyl-L-methionine + Homocysteine <=> S-Adenosyl-homocysteine + L-Methionine + H+ in the cytosol. S-Adenosyl-L-methionine:L-homocysteine S-methyltransferase (EC 2.1.1.10), encoded by 1598_._307_._peg_._311.
- H2O + ATP + L-Methionine => Phosphate + PPi + S-Adenosyl-L-methionine + H+ in the cytosol. ATP:L-methionine S-adenosyltransferase (EC 2.5.1.6), encoded by 1598_._307_._peg_._1504.
- L-Methionine + Tetrahydrofolate => Homocysteine + 5-Methyltetrahydrofolate in the cytosol. 5-Methyltetrahydrofolate:L-homocysteine S-methyltransferase (EC 2.1.1.13), no gene assigned.
- Succinyl-CoA + L-Homoserine => CoA + O-Succinyl-L-homoserine in the cytosol. Succinyl-CoA:L-homoserine O-succinyltransferase (EC 2.3.1.46), encoded by 1598_._307_._peg_._1368.
- H2S + O-Acetyl-L-serine => Acetate + L-Cysteine in the cytosol. O3-acetyl-L-serine:hydrogen-sulfide 2-amino-2-carboxyethyltransferase (EC 2.5.1.47, 2.5.1.65), encoded by 1598_._307_._peg_._1369.
- H2O + L-Cysteine => NH3 + Pyruvate + H+ + H2S in the cytosol. L-Cysteine hydrogen-sulfide-lyase (deaminating; pyruvate-forming) (EC 4.1.99.1, 4.4.1.1, 4.4.1.28), encoded by 1598_._307_._peg_._1153.